Heme synthesis in Clostridioides difficile M120
Subsystem of AGORA2 Clostridioides difficile M120, a genome-scale metabolic model of Clostridioides difficile M120, version 2.01. It holds 7 reactions and 5 genes.

- Fe2+ + Protoporphyrin -> 2 H+ + Protoheme in the cytosol. Ferrochelatase, Cytosol, no gene assigned.
- L-Glutamate 1-semialdehyde <-> 5-Amino-4-oxopentanoate in the cytosol. glutamate-1-semialdehyde aminotransferase (EC 5.4.3.8), no gene assigned.
- 2 5-Amino-4-oxopentanoate -> 2 H2O + H+ + Porphobilinogen in the cytosol. Porphobilinogen Synthase (EC 4.2.1.24), encoded by WP_041160427.1 or CDIFFM120_RS17875.
- H2O + 4 Porphobilinogen -> Hydroxymethylbilane + 4 Ammonium in the cytosol. Hydroxymethylbilane Synthase (EC 2.5.1.61, 4.3.1.8), encoded by CDIFFM120_RS17885.
- Hydroxymethylbilane -> H2O + Uroporphyrinogen III in the cytosol. Uroporphyrinogen-Iii Synthase (EC 4.2.1.75), encoded by CDIFFM120_RS17880.
- 4 H+ + Uroporphyrinogen III -> 4 CO2 + Coproporphyrinogen III in the cytosol. Uroporphyrinogen Decarboxylase (Uroporphyrinogen Iii) (EC 4.1.1.37), no gene assigned.
- Coproporphyrinogen III + 2 H+ + O2 -> 2 CO2 + 2 H2O + Protoporphyrinogen IX in the cytosol. Coproporphyrinogen Oxidase (O2 Required) (EC 1.3.3.3), encoded by CDIFFM120_RS13330.